Citrate cycle (TCA cycle) in Methylobacillus flagellatus (strain KT / ATCC 51484 / DSM 6875)
Subsystem of Path2Models BMID000000141956, a genome-scale metabolic model of Methylobacillus flagellatus (strain KT / ATCC 51484 / DSM 6875). It holds 22 reactions and 18 genes.
The model assigns no subsystems; reactions are grouped by the KEGG pathway of their KEGG reaction, so a group may be only a fragment of its pathway. Arrows are two-way because the pipeline did not curate directions.

1. oxalosuccinate carboxy-lyase (2-oxoglutarate-forming), EC 1.1.1.41, 1.1.1.42, 4.1.1.-
   H(+) + oxalatosuccinate(3-) <=> CO(2) + 2-oxoglutarate  (intracellular)
   Genes: Mfla_2139 or MetaCyc_GHWJ_2196_MONOMER

2. Isocitrate:NAD+ oxidoreductase (decarboxylating), EC 1.1.1.286, 1.1.1.41
   NAD(+) + isocitrate(3-) <=> NADH(2-) + CO(2) + 2-oxoglutarate  (intracellular)
   Genes: Mfla_2139

3. 2-oxoglutarate:ferredoxin oxidoreductase (decarboxylating), EC 1.2.7.3
   2 H(+) + CO(2) + 2 reduced ferredoxin + succinyl-CoA(5-) <=> CoA + 2 oxidized ferredoxin + 2-oxoglutarate  (intracellular)
   Genes: Mfla_2076

4. R00621, EC 1.2.4.2
   2 H(+) + 2-oxoglutarate + Thiamine diphosphate <=> CO(2) + 3-Carboxy-1-hydroxypropyl-ThPP  (intracellular)
   Genes: Mfla_2076

5. R03316, EC 1.2.4.2
   [Dihydrolipoyllysine-residue succinyltransferase] S-succinyldihydrolipoyllysine + Thiamine diphosphate <=> 3-Carboxy-1-hydroxypropyl-ThPP + Enzyme N6-(lipoyl)lysine  (intracellular)
   Genes: Mfla_2076

6. R03270, EC 1.2.4.1
   H(+) + [Dihydrolipoyllysine-residue acetyltransferase] S-acetyldihydrolipoyllysine + Thiamine diphosphate <=> 2-Hydroxyethyl-ThPP + Enzyme N6-(lipoyl)lysine  (intracellular)
   Genes: Mfla_2074 or Mfla_2075 or Mfla_2076

7. pyruvate:thiamin diphosphate acetaldehydetransferase (decarboxylating), EC 1.2.4.1, 2.2.1.6, 4.1.1.1
   H(+) + H(+) + pyruvate + Thiamine diphosphate <=> CO(2) + 2-Hydroxyethyl-ThPP  (intracellular)
   Genes: Mfla_2074 or Mfla_2119 or Mfla_2120 or Mfla_2075 or Mfla_2076 or MetaCyc_GHWJ_2125_MONOMER

8. pyruvate:ferredoxin 2-oxidoreductase (CoA-acetylating), EC 1.2.7.-, 1.2.7.1
   H(+) + CO(2) + reduced ferredoxin + acetyl-CoA(4-) <=> CoA + oxidized ferredoxin + pyruvate  (intracellular)
   Genes: Mfla_2074 or Mfla_2075 or Mfla_2076

9. Pyruvate:carbon-dioxide ligase (ADP-forming), EC 6.4.1.1
   pyruvate + ATP + bicarbonate <=> H(+) + oxaloacetate + ADP + phosphate  (intracellular)
   Genes: Mfla_1511 or Mfla_1512

10. acetyl-CoA:oxaloacetate C-acetyltransferase (thioester-hydrolysing), EC 2.3.3.1, 2.3.3.3, 4.1.3.7
   H2O + acetyl-CoA(4-) + oxaloacetate <=> H(+) + CoA + citrate  (intracellular)
   Genes: Mfla_0061 or MetaCyc_GHWJ_62_MONOMER

11. citrate hydro-lyase (cis-aconitate-forming), EC 4.2.1.3, 4.2.1.4
   H2O + cis-aconitate(3-) <=> citrate  (intracellular)
   Genes: Mfla_1817 or MetaCyc_GHWJ_1863_MONOMER

12. acetyl-CoA:oxaloacetate C-acetyltransferase [(pro-S)-carboxymethyl-forming, ADP-phosphorylating], EC 2.3.3.8, 4.1.3.6
   CoA + citrate + ATP <=> acetyl-CoA(4-) + oxaloacetate + ADP + phosphate  (intracellular)
   Genes: Mfla_0061

13. acetyl-CoA:enzyme N6-(dihydrolipoyl)lysine S-acetyltransferase, EC 2.3.1.12
   dihydrolipoylprotein + acetyl-CoA(4-) <=> CoA + [Dihydrolipoyllysine-residue acetyltransferase] S-acetyldihydrolipoyllysine  (intracellular)
   Genes: Mfla_2075 or Mfla_2074 or Mfla_2076

14. (S)-malate:NAD+ oxidoreductase, EC 1.1.1.299, 1.1.1.37, 1.1.1.38
   H(+) + NADH(2-) + oxaloacetate <=> NAD(+) + (S)-malate  (intracellular)

15. (S)-malate hydro-lyase (fumarate-forming), EC 4.2.1.2
   H2O + fumarate(2-) <=> (S)-malate  (intracellular)
   Genes: Mfla_1918 or MetaCyc_GHWJ_1964_MONOMER

16. enzyme N6-(dihydrolipoyl)lysine:NAD+ oxidoreductase, EC 1.8.1.4
   H(+) + NADH(2-) + Enzyme N6-(lipoyl)lysine <=> dihydrolipoylprotein + NAD(+)  (intracellular)
   Genes: Mfla_2076 or Mfla_2074 or Mfla_2075

17. succinyl-CoA:enzyme N6-(dihydrolipoyl)lysine S-succinyltransferase, EC 2.3.1.61
   dihydrolipoylprotein + succinyl-CoA(5-) <=> CoA + [Dihydrolipoyllysine-residue succinyltransferase] S-succinyldihydrolipoyllysine  (intracellular)
   Genes: Mfla_2076

18. Isocitrate:NADP+ oxidoreductase, EC 1.1.1.42
   H(+) + oxalatosuccinate(3-) + NADPH <=> NADP(+) + isocitrate(3-)  (intracellular)
   Genes: Mfla_2139

19. isocitrate hydro-lyase (cis-aconitate-forming), EC 4.2.1.3
   H2O + cis-aconitate(3-) <=> isocitrate(3-)  (intracellular)
   Genes: Mfla_1817

20. Succinate:CoA ligase (ADP-forming), EC 6.2.1.4, 6.2.1.5
   ADP + phosphate + succinyl-CoA(5-) <=> CoA + succinate(2-) + ATP  (intracellular)
   Genes: Mfla_1888 or Mfla_1889

21. Succinate:CoA ligase (GDP-forming), EC 6.2.1.4
   H(+) + CoA + succinate(2-) + GTP <=> GDP(2-) + phosphate + succinyl-CoA(5-)  (intracellular)
   Genes: Mfla_1888 or Mfla_1889

22. Succinate:CoA ligase (IDP-forming), EC 6.2.1.4
   H(+) + phosphate + IDP + succinyl-CoA(5-) <=> CoA + succinate(2-) + ITP(3-)  (intracellular)
   Genes: Mfla_1888 or Mfla_1889